Nitrogen metabolism - Streptococcus pyogenes MGAS10270 (serotype M2)
KEGG pathway sph00910
Organism: Streptococcus pyogenes MGAS10270 (serotype M2) (Prokaryotes > Bacteria > Bacilli > Streptococcus)
The steps and any description are KEGG's general ones. This genome's genes are matched to them by orthology.
Class: Metabolism > Energy metabolism

[Reactions]
* Carbamoyl phosphate => Carbamate. ATP + Carbamate <=> ADP + Carbamoyl phosphate (R01395, EC 2.7.2.2). Catalysed by carbamate kinase: arcC (MGAS10270_Spy1285).
* Ammonia => L-Glutamine. ATP + L-Glutamate + Ammonia <=> ADP + Orthophosphate + L-Glutamine (R00253, EC 6.3.1.2). Catalysed by glutamine synthetase: glnA (MGAS10270_Spy1667).
* CO2 => HCO3-. HCO3- + H+ <=> CO2 + H2O (R10092, EC 4.2.1.1). Catalysed by carbonic anhydrase: MGAS10270_Spy0200.
